THIAZOLE-SYN-GS1 in Turicimonas muris
Subsystem of YL45 (AGStecher/OMM12-Resource), a genome-scale metabolic model of Turicimonas muris. It holds 3 reactions and 2 genes.

1. 1-Deoxy-D-xylulose-5-phosphate pyruvate-lyase (carboxylating), EC 2.2.1.7, 4.1.3.37
   H+ + Pyruvate + Glyceraldehyde3-phosphate -> CO2 + 1-deoxy-D-xylulose5-phosphate  (cytosol)
   Genes: QQQ97054_1

2. RXN-9787, EC 2.8.1.7
   L-Cysteine + a [ThiI sulfur-carrier protein]-L-cysteine -> L-Alanine + a ThiI persulfide  (cytosol)
   Genes: QQQ96127_1

3. RXN-9788, EC 2.8.1.7
   2 Reducedferredoxin + a ThiI persulfide + Adenylated-ThiS-Proteins -> AMP + 2 Oxidizedferredoxin + a [ThiI sulfur-carrier protein]-L-cysteine + C-terminal Gly-NH-CH(2)-C(O)SH residue  (cytosol)
   Genes: QQQ96127_1

Genes: QQQ97054_1, QQQ96127_1